A KEGG organism pathway
Organism: Agrobacterium tumefaciens Ach5 (Prokaryotes > Bacteria > Alphaproteobacteria > Agrobacterium) (part 5 of 9)
Projected from a reference pathway through KEGG orthologs, so not all of it need apply to this organism.

Reaction sequence 72
4. (Z)-But-2-ene-1,2,3-tricarboxylate <=> (2S,3R)-3-Hydroxybutane-1,2,3-tricarboxylate. (2S,3R)-3-Hydroxybutane-1,2,3-tricarboxylate <=> (Z)-But-2-ene-1,2,3-tricarboxylate + H2O (R04425, EC 4.2.1.99). Catalysed by aconitate hydratase 2 / 2-methylisocitrate dehydratase: acnB; aconitate hydratase A / 2-methylisocitrate dehydratase: acnA.
5. (2S,3R)-3-Hydroxybutane-1,2,3-tricarboxylate <=> Succinate. (2S,3R)-3-Hydroxybutane-1,2,3-tricarboxylate <=> Pyruvate + Succinate (R00409, EC 4.1.3.30). Catalysed by isocitrate/methylisocitrate lyase: aceA.
6. Succinate <=> Fumarate. Reaction R02164 (sdhA, sdhB, sdhC, sdhD), as in step 8 of reaction sequence 2.
7. Fumarate <=> (S)-Malate. Reaction R01082 (fumC), as in step 9 of reaction sequence 2.
8. (S)-Malate <=> Oxaloacetate. Reaction R00342 (mdh), as in step 10 of reaction sequence 2. Alternatively: Reaction R00361 (mqo), as in step 10 of reaction sequence 2.

Reaction sequence 73 (genes listed for only part of it)
1. D-Erythrose 4-phosphate <=> 4-Phospho-D-erythronate. Reaction R01825. No gene is listed for this step.
2. 4-Phospho-D-erythronate <=> 2-Oxo-3-hydroxy-4-phosphobutanoate. Reaction R04210. No gene is listed for this step.
3. 2-Oxo-3-hydroxy-4-phosphobutanoate <=> O-Phospho-4-hydroxy-L-threonine. O-Phospho-4-hydroxy-L-threonine + 2-Oxoglutarate <=> 2-Oxo-3-hydroxy-4-phosphobutanoate + L-Glutamate (R05085, EC 2.6.1.52). Catalysed by phosphoserine aminotransferase: serC.
4. O-Phospho-4-hydroxy-L-threonine <=> 2-Amino-3-oxo-4-phosphonooxybutyrate. O-Phospho-4-hydroxy-L-threonine + NAD+ <=> 2-Amino-3-oxo-4-phosphonooxybutyrate + NADH + H+ (R05681, EC 1.1.1.262). Catalysed by 4-hydroxythreonine-4-phosphate dehydrogenase: pdxA (Ach5_10210).
5. 2-Amino-3-oxo-4-phosphonooxybutyrate <=> 3-Amino-2-oxopropyl phosphate. 2-Amino-3-oxo-4-phosphonooxybutyrate <=> 3-Amino-2-oxopropyl phosphate + CO2 (R07406, EC 1.1.1.262). Catalysed by 4-hydroxythreonine-4-phosphate dehydrogenase: pdxA.
6. 3-Amino-2-oxopropyl phosphate <=> Pyridoxine phosphate. 3-Amino-2-oxopropyl phosphate + 1-Deoxy-D-xylulose 5-phosphate <=> Pyridoxine phosphate + Orthophosphate + 2 H2O (R05838, EC 2.6.99.2). Catalysed by pyridoxine 5-phosphate synthase: pdxJ (Ach5_19090).
7. Pyridoxine phosphate <=> Pyridoxal phosphate. Pyridoxine phosphate + Oxygen <=> Hydrogen peroxide + Pyridoxal phosphate (R00278, EC 1.4.3.5). Catalysed by pyridoxamine 5'-phosphate oxidase: pdxH (Ach5_06790).

Reaction sequence 74 (genes listed for only part of it)
1. Sulfur-carrier protein <=> Adenylyl-[sulfur-carrier protein]. Reaction R07459. No gene is listed for this step.
2. Adenylyl-[sulfur-carrier protein] <=> Thiocarboxy-[sulfur-carrier protein]. Reaction R07461. No gene is listed for this step.
3. New starting compound: Glycine <=> Iminoglycine. Glycine + Oxygen <=> Iminoglycine + Hydrogen peroxide (R07463, EC 1.4.3.19). Catalysed by glycine oxidase: thiO (Ach5_24540).
4. 1-Deoxy-D-xylulose 5-phosphate + Iminoglycine + Thiocarboxy-[sulfur-carrier protein] <=> 2-[(2R,5Z)-2-Carboxy-4-methylthiazol-5(2H)-ylidene]ethyl phosphate. 1-Deoxy-D-xylulose 5-phosphate + Iminoglycine + Thiocarboxy-[sulfur-carrier protein] <=> 2-[(2R,5Z)-2-Carboxy-4-methylthiazol-5(2H)-ylidene]ethyl phosphate + Sulfur-carrier protein + 2 H2O (R10247, EC 2.8.1.10). Catalysed by thiazole synthase: thiG (Ach5_24520).
5. 2-[(2R,5Z)-2-Carboxy-4-methylthiazol-5(2H)-ylidene]ethyl phosphate <=> 2-(2-Carboxy-4-methylthiazol-5-yl)ethyl phosphate. Reaction R09977. No gene is listed for this step.
6. New starting compound: Aminoimidazole ribotide <=> 4-Amino-2-methyl-5-(phosphooxymethyl)pyrimidine. Aminoimidazole ribotide + S-Adenosyl-L-methionine <=> 4-Amino-2-methyl-5-(phosphooxymethyl)pyrimidine + 5'-Deoxyadenosine + L-Methionine + Formate + CO (R03472, EC 4.1.99.17). Catalysed by phosphomethylpyrimidine synthase: thiC (Ach5_24550).
7. 4-Amino-2-methyl-5-(phosphooxymethyl)pyrimidine <=> 4-Amino-5-hydroxymethyl-2-methylpyrimidine diphosphate. Reaction R04509 (thiD), as in step 3 of reaction sequence 41.
8. 4-Amino-5-hydroxymethyl-2-methylpyrimidine diphosphate + 2-(2-Carboxy-4-methylthiazol-5-yl)ethyl phosphate <=> Thiamin monophosphate. 4-Amino-5-hydroxymethyl-2-methylpyrimidine diphosphate + 2-(2-Carboxy-4-methylthiazol-5-yl)ethyl phosphate <=> Thiamin monophosphate + Diphosphate + CO2 (R10712, EC 2.5.1.3). Catalysed by thiamine-phosphate pyrophosphorylase: thiE.
9. Thiamin monophosphate <=> Thiamin diphosphate. Reaction R00617. No gene is listed for this step.

Reaction sequence 75 (genes listed for only part of it)
1. Uracil <=> 5,6-Dihydrouracil. Reaction R00978 or R00977. No gene is listed for this step.
2. 5,6-Dihydrouracil <=> 3-Ureidopropionate. 5,6-Dihydrouracil + H2O <=> 3-Ureidopropionate (R02269, EC 3.5.2.2). Catalysed by dihydropyrimidinase: dht (Ach5_22530), hydA (Ach5_49820).
3. 3-Ureidopropionate <=> beta-Alanine. 3-Ureidopropionate + H2O <=> beta-Alanine + CO2 + Ammonia (R00905, EC 3.5.1.6). Catalysed by beta-ureidopropionase / N-carbamoyl-L-amino-acid hydrolase: amaB (Ach5_22520), amaB (Ach5_40280), Ach5_49960, Ach5_50420.
4. New starting compound: Thymine <=> (R)-5,6-Dihydrothymine. Reaction R01415 or R11026. No gene is listed for this step.
5. (R)-5,6-Dihydrothymine <=> (R)-3-Ureidoisobutyrate. (R)-5,6-Dihydrothymine + H2O <=> (R)-3-Ureidoisobutyrate (R03055, EC 3.5.2.2). Catalysed by dihydropyrimidinase: dht, hydA.
6. (R)-3-Ureidoisobutyrate <=> (R)-3-Amino-2-methylpropanoate. (R)-3-Ureidoisobutyrate + H2O <=> (R)-3-Amino-2-methylpropanoate + CO2 + Ammonia (R04666, EC 3.5.1.6). Catalysed by beta-ureidopropionase / N-carbamoyl-L-amino-acid hydrolase: amaB, Ach5_49960, Ach5_50420.

Reaction sequence 76 (genes listed for only part of it)
1. D-Glucuronate <=> D-Fructuronate. Reaction R01482. No gene is listed for this step.
2. D-Fructuronate <=> D-Mannonate. D-Mannonate + NAD+ <=> D-Fructuronate + NADH + H+ (R02454, EC 1.1.1.57). Catalysed by fructuronate reductase: uxuB (Ach5_40490).
3. D-Mannonate <=> 2-Dehydro-3-deoxy-D-gluconate. D-Mannonate <=> 2-Dehydro-3-deoxy-D-gluconate + H2O (R05606, EC 4.2.1.8). Catalysed by mannonate dehydratase: uxuA (Ach5_31020), uxuA (Ach5_40500), uxuA (Ach5_43350).
4. 2-Dehydro-3-deoxy-D-gluconate <=> 2-Dehydro-3-deoxy-6-phospho-D-gluconate. ATP + 2-Dehydro-3-deoxy-D-gluconate <=> ADP + 2-Dehydro-3-deoxy-6-phospho-D-gluconate (R01541, EC 2.7.1.45). Catalysed by 2-dehydro-3-deoxygluconokinase: kdgK (Ach5_21720).
5. 2-Dehydro-3-deoxy-6-phospho-D-gluconate <=> Pyruvate + D-Glyceraldehyde 3-phosphate. Reaction R05605 (kdgA), as in step 4 of reaction sequence 31.

Reaction sequence 77 (genes listed for only part of it)
1. L-Valine <=> 3-Methyl-2-oxobutanoic acid. Reaction R01214 (ilvE), as in step 5 of reaction sequence 5.
2. 3-Methyl-2-oxobutanoic acid <=> 2-Dehydropantoate. 5,10-Methylenetetrahydrofolate + 3-Methyl-2-oxobutanoic acid + H2O <=> Tetrahydrofolate + 2-Dehydropantoate (R01226, EC 2.1.2.11). Catalysed by 3-methyl-2-oxobutanoate hydroxymethyltransferase: panB (Ach5_33420).
3. 2-Dehydropantoate <=> (R)-Pantoate. (R)-Pantoate + NADP+ <=> 2-Dehydropantoate + NADPH + H+ (R02472, EC 1.1.1.169). Catalysed by 2-dehydropantoate 2-reductase: panE (Ach5_37700).
4. New starting compound: L-Aspartate <=> beta-Alanine. Reaction R00489. No gene is listed for this step.
5. (R)-Pantoate + beta-Alanine <=> Pantothenate. ATP + (R)-Pantoate + beta-Alanine <=> AMP + Diphosphate + Pantothenate (R02473, EC 6.3.2.1). Catalysed by pantoate--beta-alanine ligase: panC (Ach5_33410).

Reaction sequence 78
1. Chorismate <=> Prephenate (R01715, EC 5.4.99.5). Catalysed by chorismate mutase: tyrA (Ach5_25850).
2. Prephenate <=> Phenylpyruvate. Prephenate <=> Phenylpyruvate + H2O + CO2 (R01373, EC 4.2.1.51). Catalysed by prephenate dehydratase: pheA (Ach5_00890).
3. Phenylpyruvate <=> L-Phenylalanine. L-Phenylalanine + 2-Oxoglutarate <=> Phenylpyruvate + L-Glutamate (R00694, EC 2.6.1.1, 2.6.1.9). Catalysed by aspartate aminotransferase: aatA (Ach5_20750), aatA (Ach5_37210); histidinol-phosphate aminotransferase: hisC, Ach5_24330.

Reaction sequence 79 (genes listed for only part of it)
1. L-Glutamate <=> 4-Aminobutanoate. Reaction R00261. No gene is listed for this step.
2. 4-Aminobutanoate <=> Succinate semialdehyde. 4-Aminobutanoate + Pyruvate <=> Succinate semialdehyde + L-Alanine (R10178, EC 2.6.1.96). Catalysed by 4-aminobutyrate---pyruvate transaminase: Ach5_31520.
3. Succinate semialdehyde <=> Succinate. Succinate semialdehyde + NAD+ + H2O <=> Succinate + NADH + H+ (R00713, EC 1.2.1.16). Catalysed by succinate-semialdehyde dehydrogenase / glutarate-semialdehyde dehydrogenase: Ach5_32650, Ach5_33560, gabD (Ach5_48230). Alternatively: Succinate semialdehyde + NADP+ + H2O <=> Succinate + NADPH + H+ (R00714, EC 1.2.1.16, 1.2.1.79). Catalysed by succinate-semialdehyde dehydrogenase / glutarate-semialdehyde dehydrogenase: Ach5_32650, Ach5_33560, gabD.

Reaction sequence 80 (genes listed for only part of it)
1. L-Methionine <=> S-Adenosyl-L-methionine. Orthophosphate + Diphosphate + S-Adenosyl-L-methionine <=> ATP + L-Methionine + H2O (R00177, EC 2.5.1.6). Catalysed by S-adenosylmethionine synthetase: metK (Ach5_03370).
2. S-Adenosyl-L-methionine <=> S-Adenosyl-L-homocysteine. S-Adenosyl-L-methionine + DNA cytosine <=> S-Adenosyl-L-homocysteine + 5-Methylcytosine in DNA (R04858, EC 2.1.1.37). Catalysed by DNA (cytosine-5)-methyltransferase 1: dcm (Ach5_27260).
3. S-Adenosyl-L-homocysteine <=> L-Homocysteine. S-Adenosyl-L-homocysteine + H2O <=> Adenosine + L-Homocysteine (R00192, EC 3.13.2.1). Catalysed by adenosylhomocysteinase: ahcY (Ach5_00280).
4. L-Serine + L-Homocysteine <=> L-Cystathionine. Reaction R01290. No gene is listed for this step.

Reaction sequence 81 (genes listed for only part of it)
1. D-Ribulose 5-phosphate <=> D-Arabinose 5-phosphate. D-Arabinose 5-phosphate <=> D-Ribulose 5-phosphate (R01530, EC 5.3.1.13). Catalysed by arabinose-5-phosphate isomerase: kpsF (Ach5_35660).
2. D-Arabinose 5-phosphate <=> 3-Deoxy-D-manno-octulosonate 8-phosphate. 3-Deoxy-D-manno-octulosonate 8-phosphate + Orthophosphate <=> Phosphoenolpyruvate + D-Arabinose 5-phosphate + H2O (R03254, EC 2.5.1.55). Catalysed by 2-dehydro-3-deoxyphosphooctonate aldolase (KDO 8-P synthase): kdsA (Ach5_12930).
3. 3-Deoxy-D-manno-octulosonate 8-phosphate <=> 3-Deoxy-D-manno-octulosonate. Reaction R03350. No gene is listed for this step.
4. 3-Deoxy-D-manno-octulosonate <=> CMP-3-deoxy-D-manno-octulosonate. CTP + 3-Deoxy-D-manno-octulosonate <=> Diphosphate + CMP-3-deoxy-D-manno-octulosonate (R03351, EC 2.7.7.38). Catalysed by 3-deoxy-manno-octulosonate cytidylyltransferase (CMP-KDO synthetase): kdsB (Ach5_00900).

Reaction sequence 82 (genes listed for only part of it)
1. Tetrahydrofolate <=> 5,10-Methylenetetrahydrofolate. Reaction R00945 (Ach5_10800, Ach5_40930), as in step 4 of reaction sequence 19.
2. 5,10-Methylenetetrahydrofolate <=> 5,10-Methenyltetrahydrofolate. 5,10-Methylenetetrahydrofolate + NADP+ <=> 5,10-Methenyltetrahydrofolate + NADPH (R01220, EC 1.5.1.5). Catalysed by methylenetetrahydrofolate dehydrogenase (NADP+) / methenyltetrahydrofolate cyclohydrolase: folD (Ach5_05130).
3. 5,10-Methenyltetrahydrofolate <=> 10-Formyltetrahydrofolate. 5,10-Methenyltetrahydrofolate + H2O <=> 10-Formyltetrahydrofolate + H+ (R01655, EC 3.5.4.9). Catalysed by methylenetetrahydrofolate dehydrogenase (NADP+) / methenyltetrahydrofolate cyclohydrolase: folD.
4. 10-Formyltetrahydrofolate <=> Tetrahydrofolate. Reaction R00943. No gene is listed for this step.

Reaction sequence 83 (genes listed for only part of it)
1. Sulfate <=> Adenylyl sulfate. ATP + Sulfate <=> Diphosphate + Adenylyl sulfate (R00529, EC 2.7.7.4). Catalysed by sulfate adenylyltransferase subunit 1: cysN (Ach5_07340); sulfate adenylyltransferase subunit 2: cysD (Ach5_07350).
2. Adenylyl sulfate <=> 3'-Phosphoadenylyl sulfate. Reaction R00509. No gene is listed for this step.
3. 3'-Phosphoadenylyl sulfate <=> Sulfite. Thioredoxin + 3'-Phosphoadenylyl sulfate <=> Thioredoxin disulfide + Sulfite + Adenosine 3',5'-bisphosphate (R02021, EC 1.8.4.8). Catalysed by phosphoadenosine phosphosulfate reductase: cysH (Ach5_07360).
4. Sulfite <=> Hydrogen sulfide. Hydrogen sulfide + 3 NADP+ + 3 H2O <=> Sulfite + 3 NADPH + 3 H+ (R00858, EC 1.8.1.2). Catalysed by sulfite reductase (NADPH) flavoprotein alpha-component: cysJ (Ach5_01310); sulfite reductase (NADPH) hemoprotein beta-component: cysI (Ach5_13220).

Reaction sequence 84 (genes listed for only part of it)
1. Pyruvate <=> (R)-2-Methylmalate. Reaction R07399. No gene is listed for this step.
2. (R)-2-Methylmalate <=> 2-Methylmaleate. (R)-2-Methylmalate <=> 2-Methylmaleate + H2O (R03896, EC 4.2.1.35). Catalysed by 3-isopropylmalate/(R)-2-methylmalate dehydratase large subunit: leuC; 3-isopropylmalate/(R)-2-methylmalate dehydratase small subunit: leuD.
3. 2-Methylmaleate <=> D-erythro-3-Methylmalate. 2-Methylmaleate + H2O <=> D-erythro-3-Methylmalate (R03898, EC 4.2.1.35). Catalysed by 3-isopropylmalate/(R)-2-methylmalate dehydratase large subunit: leuC; 3-isopropylmalate/(R)-2-methylmalate dehydratase small subunit: leuD.
4. D-erythro-3-Methylmalate <=> 2-Oxobutanoate. 2-Oxobutanoate + CO2 + NADH + H+ <=> D-erythro-3-Methylmalate + NAD+ (R00994, EC 1.1.1.85). Catalysed by 3-isopropylmalate dehydrogenase: leuB.

Reaction sequence 85 (genes listed for only part of it)
1. 1,6-Anhydro-N-acetyl-beta-muramate <=> N-Acetylmuramic acid 6-phosphate. ATP + 1,6-Anhydro-N-acetyl-beta-muramate + H2O <=> ADP + N-Acetylmuramic acid 6-phosphate (R12755, EC 2.7.1.170). Catalysed by anhydro-N-acetylmuramic acid kinase: Ach5_17490.
2. N-Acetylmuramic acid 6-phosphate <=> N-Acetylmuramate. Reaction R11785. No gene is listed for this step.
3. N-Acetylmuramate <=> N-Acetylmuramic acid alpha-1-phosphate. N-Acetylmuramate + ATP <=> N-Acetylmuramic acid alpha-1-phosphate + ADP (R11024, EC 2.7.1.221). Catalysed by N-acetylmuramate 1-kinase: Ach5_00260.
4. N-Acetylmuramic acid alpha-1-phosphate <=> UDP-N-acetylmuramate. N-Acetylmuramic acid alpha-1-phosphate + UTP <=> UDP-N-acetylmuramate + Diphosphate (R11025, EC 2.7.7.99). Catalysed by N-acetyl-alpha-D-muramate 1-phosphate uridylyltransferase: Ach5_00250.

Reaction sequence 86 (genes listed for only part of it)
1. Dimethylallyl diphosphate + Isopentenyl diphosphate <=> Geranyl diphosphate. Dimethylallyl diphosphate + Isopentenyl diphosphate <=> Diphosphate + Geranyl diphosphate (R01658, EC 2.5.1.1). Catalysed by farnesyl diphosphate synthase: ispA (Ach5_26060).
2. Geranyl diphosphate + Isopentenyl diphosphate <=> trans,trans-Farnesyl diphosphate. Geranyl diphosphate + Isopentenyl diphosphate <=> Diphosphate + trans,trans-Farnesyl diphosphate (R02003, EC 2.5.1.10). Catalysed by farnesyl diphosphate synthase: ispA.
3. trans,trans-Farnesyl diphosphate + Isopentenyl diphosphate <=> Geranylgeranyl diphosphate. Reaction R02061. No gene is listed for this step.

Reaction sequence 87 (genes listed for only part of it)
1. D-Galactose <=> alpha-D-Galactose (R10619, EC 5.1.3.3). Catalysed by aldose 1-epimerase: Ach5_26040, Ach5_38620, Ach5_48050.
2. alpha-D-Galactose <=> alpha-D-Galactose 1-phosphate. Reaction R01092. No gene is listed for this step.
3. alpha-D-Galactose 1-phosphate + UDP-glucose <=> UDP-alpha-D-galactose + D-Glucose 1-phosphate. Reaction R00955. No gene is listed for this step.
4. UDP-alpha-D-galactose <=> UDP-glucose. UDP-glucose <=> UDP-alpha-D-galactose (R00291, EC 5.1.3.2). Catalysed by UDP-glucose 4-epimerase: galE (Ach5_04570), galE (Ach5_39380), Ach5_43080.

Reaction sequence 88 (genes listed for only part of it)
1. Catechol <=> cis,cis-Muconate. Catechol + Oxygen <=> cis,cis-Muconate (R00817, EC 1.13.11.1). Catalysed by catechol 1,2-dioxygenase: catA (Ach5_45970).
2. cis,cis-Muconate <=> (S)-5-Oxo-2,5-dihydrofuran-2-acetate. Reaction R06989. No gene is listed for this step.
3. (S)-5-Oxo-2,5-dihydrofuran-2-acetate <=> 2-Oxo-2,3-dihydrofuran-5-acetate. Reaction R06990. No gene is listed for this step.
4. 2-Oxo-2,3-dihydrofuran-5-acetate <=> 3-Oxoadipate. 2-Oxo-2,3-dihydrofuran-5-acetate + H2O <=> 3-Oxoadipate (R02991, EC 3.1.1.24). Catalysed by 3-oxoadipate enol-lactonase: pcaD (Ach5_42390).

Reaction sequence 89
1. Starch <=> D-Glucose 1-phosphate. Starch + Orthophosphate <=> Amylose + D-Glucose 1-phosphate (R02111, EC 2.4.1.1). Catalysed by glycogen phosphorylase: glgP (Ach5_38580); glycogen debranching enzyme: glgX (Ach5_38530).
2. D-Glucose 1-phosphate <=> D-Glucose 6-phosphate (R08639, EC 5.4.2.2). Catalysed by phosphoglucomutase: exoC.

Reaction sequence 90 (genes listed for only part of it)
1. Hydroxyproline <=> cis-4-Hydroxy-D-proline. Reaction R03296. No gene is listed for this step.
2. cis-4-Hydroxy-D-proline <=> 1-Pyrroline-4-hydroxy-2-carboxylate. Reaction R11428. No gene is listed for this step.
3. 1-Pyrroline-4-hydroxy-2-carboxylate <=> 2,5-Dioxopentanoate. 1-Pyrroline-4-hydroxy-2-carboxylate + H2O <=> 2,5-Dioxopentanoate + Ammonia (R02280, EC 3.5.4.22). Catalysed by 1-pyrroline-4-hydroxy-2-carboxylate deaminase: dapA (Ach5_43980).
4. 2,5-Dioxopentanoate <=> 2-Oxoglutarate. 2,5-Dioxopentanoate + NADP+ + H2O <=> 2-Oxoglutarate + NADPH + H+ (R00264, EC 1.2.1.26, 1.2.1.3). Catalysed by aldehyde dehydrogenase (NAD+): Ach5_32630, Ach5_47420, Ach5_48430, Ach5_49760, Ach5_50690; 2,5-dioxopentanoate dehydrogenase: aldH (Ach5_31040).

Further reactions
  3-Hydroxypropionyl-CoA <=> Propenoyl-CoA. 3-Hydroxypropionyl-CoA <=> Propenoyl-CoA + H2O (R03045, EC 4.2.1.17). Catalysed by enoyl-CoA hydratase: fadB; 3-hydroxyacyl-CoA dehydrogenase / enoyl-CoA hydratase / 3-hydroxybutyryl-CoA epimerase: fadB.
  Catechol <=> 2-Hydroxymuconate semialdehyde. Catechol + Oxygen <=> 2-Hydroxymuconate semialdehyde (R00816, EC 1.13.11.2). Catalysed by catechol 2,3-dioxygenase: Ach5_07210, Ach5_08210.
  4-Methylcatechol <=> 2-Hydroxy-5-methyl-cis,cis-muconic semialdehyde. 4-Methylcatechol + Oxygen <=> 2-Hydroxy-5-methyl-cis,cis-muconic semialdehyde (R05295, EC 1.13.11.2). Catalysed by catechol 2,3-dioxygenase: Ach5_07210, Ach5_08210.
  Pyruvate <=> Oxaloacetate. ATP + Pyruvate + HCO3- <=> ADP + Orthophosphate + Oxaloacetate (R00344, EC 6.4.1.1). Catalysed by pyruvate carboxylase: pycA (Ach5_26110).
  Acetoacetyl-CoA <=> (R)-3-Hydroxybutanoyl-CoA. (R)-3-Hydroxybutanoyl-CoA + NADP+ <=> Acetoacetyl-CoA + NADPH + H+ (R01977, EC 1.1.1.36). Catalysed by acetoacetyl-CoA reductase: phbB (Ach5_26530).
  (2S)-Ethylmalonyl-CoA <=> (2R)-Ethylmalonyl-CoA (R09979, EC 5.1.99.1). Catalysed by methylmalonyl-CoA/ethylmalonyl-CoA epimerase: gloA.
  2-Oxoglutarate <=> L-Glutamate. L-Glutamate + NADP+ + H2O <=> 2-Oxoglutarate + Ammonia + NADPH + H+ (R00248, EC 1.4.1.13). Catalysed by glutamate synthase (NADPH) large chain: gltB (Ach5_01300), gltB (Ach5_35750); glutamate synthase (NADPH) small chain: gltD (Ach5_35740).
  5'-Methylthioadenosine <=> 5-Methylthio-D-ribose. 5'-Methylthioadenosine + H2O <=> Adenine + 5-Methylthio-D-ribose (R01401, EC 3.2.2.9). Catalysed by adenosylhomocysteine nucleosidase: pfs (Ach5_02590).
  5'-Methylthioadenosine <=> S-Methyl-5-thio-D-ribose 1-phosphate. 5'-Methylthioadenosine + Orthophosphate <=> Adenine + S-Methyl-5-thio-D-ribose 1-phosphate (R01402, EC 2.4.2.28). Catalysed by purine-nucleoside/S-methyl-5'-thioadenosine phosphorylase / adenosine deaminase: Ach5_20920.
  Geranylgeranyl diphosphate <=> Prephytoene diphosphate. 2 Geranylgeranyl diphosphate <=> Diphosphate + Prephytoene diphosphate (R02065, EC 2.5.1.32). Catalysed by 15-cis-phytoene synthase: crtB (Ach5_15020).
  Prephytoene diphosphate <=> 15-cis-Phytoene. Prephytoene diphosphate <=> Diphosphate + 15-cis-Phytoene (R04218, EC 2.5.1.32). Catalysed by 15-cis-phytoene synthase: crtB.
  (5S,6S)-6-Amino-5-hydroxycyclohexa-1,3-diene-1-carboxylate <=> (1R,6S)-6-Amino-5-oxocyclohex-2-ene-1-carboxylate (R09707, EC 5.3.3.17). Catalysed by trans-2,3-dihydro-3-hydroxyanthranilate isomerase: Ach5_12440.
  5-Oxopentanoate <=> Glutarate. 5-Oxopentanoate + NAD+ + H2O <=> Glutarate + NADH + H+ (R02401, EC 1.2.1.20). Catalysed by succinate-semialdehyde dehydrogenase / glutarate-semialdehyde dehydrogenase: Ach5_32650, Ach5_33560, gabD.
  Glutarate <=> Glutaryl-CoA. Glutarate + Succinyl-CoA <=> Glutaryl-CoA + Succinate (R13035, EC 2.8.3.-). Catalysed by glutaryl-CoA transferase: caiB (Ach5_20120).
  Glutaryl-CoA <=> Crotonoyl-CoA. Glutaryl-CoA + Electron-transferring flavoprotein <=> Crotonoyl-CoA + Reduced electron-transferring flavoprotein + CO2 (R02488, EC 1.3.8.6). Catalysed by glutaryl-CoA dehydrogenase: gcdH (Ach5_41170).
  Chorismate <=> Isochorismate (R01717, EC 5.4.4.2). Catalysed by isochorismate synthase: entC (Ach5_41040).
  D-Lysine <=> 6-Amino-2-oxohexanoate (R13034). Catalysed by D-lysine oxidase: dadA (Ach5_01760).
  Delta1-Piperideine-2-carboxylate <=> L-Pipecolate. L-Pipecolate + NADP+ <=> Delta1-Piperideine-2-carboxylate + NADPH + H+ (R02203, EC 1.5.1.21). Catalysed by delta1-piperideine-2-carboxylate reductase: Ach5_43990.
  L-Pipecolate <=> (S)-2,3,4,5-Tetrahydropyridine-2-carboxylate. (S)-2,3,4,5-Tetrahydropyridine-2-carboxylate <=> L-Pipecolate (R08414). Catalysed by L-pipecolate oxidase: ordL (Ach5_24460).
  L-2-Aminoadipate 6-semialdehyde <=> L-2-Aminoadipate (R13037). Catalysed by L-aminoadipate-semialdehyde dehydrogenase: Ach5_39260.
  Hydroxypyruvate <=> D-Glycerate. D-Glycerate + NAD+ <=> Hydroxypyruvate + NADH + H+ (R01388, EC 1.1.1.26, 1.1.1.81). Catalysed by glyoxylate reductase: Ach5_00670; glyoxylate/hydroxypyruvate reductase: Ach5_32600, Ach5_38280.
  D-Glycerate <=> 2-Phospho-D-glycerate. D-Glycerate + ATP <=> 2-Phospho-D-glycerate + ADP (R08572, EC 2.7.1.165). Catalysed by glycerate 2-kinase: Ach5_49450; glycerate 2-kinase: ttuD (Ach5_30780).
  2-Phosphoglycolate <=> Glycolate. 2-Phosphoglycolate + H2O <=> Glycolate + Orthophosphate (R01334, EC 3.1.3.18). Catalysed by phosphoglycolate phosphatase: Ach5_06190, Ach5_13380, gph (Ach5_15460), gph (Ach5_52900).
  Glycolate + Oxygen <=> Glyoxylate + Hydrogen peroxide (R00475, EC 1.1.3.15). Catalysed by glycolate dehydrogenase FAD-linked subunit: glcD (Ach5_05850); glycolate dehydrogenase FAD-binding subunit: glcE (Ach5_05870); glycolate dehydrogenase iron-sulfur subunit: glcF (Ach5_05880).
  Hydroxypyruvate <=> D-Glycerate. D-Glycerate + NADP+ <=> Hydroxypyruvate + NADPH + H+ (R01392, EC 1.1.1.79, 1.1.1.81). Catalysed by glyoxylate/hydroxypyruvate reductase: Ach5_32600, Ach5_38280.
  Demethylmenaquinol <=> Menaquinol. Demethylmenaquinol + S-Adenosyl-L-methionine <=> Menaquinol + S-Adenosyl-L-homocysteine (R09736, EC 2.1.1.163). Catalysed by demethylmenaquinone methyltransferase / 2-methoxy-6-polyprenyl-1,4-benzoquinol methylase: ubiE.
  Xylitol <=> D-Xylulose. Xylitol + NAD+ <=> D-Xylulose + NADH + H+ (R01896, EC 1.1.1.9). Catalysed by D-xylulose reductase: Ach5_40550.
  D-Xylulose <=> D-Xylulose 5-phosphate. ATP + D-Xylulose <=> ADP + D-Xylulose 5-phosphate (R01639, EC 2.7.1.17). Catalysed by xylulokinase: xylB (Ach5_41790).
  trans-Cinnamate <=> cis-3-(3-Carboxyethenyl)-3,5-cyclohexadiene-1,2-diol. trans-Cinnamate + Oxygen + NADH + H+ <=> cis-3-(3-Carboxyethenyl)-3,5-cyclohexadiene-1,2-diol + NAD+ (R06783, EC 1.14.12.19). Catalysed by 3-phenylpropionate/trans-cinnamate dioxygenase ferredoxin reductase component: Ach5_09360.
  5-Carboxy-2-pentenoyl-CoA <=> (3S)-3-Hydroxyadipyl-CoA. 5-Carboxy-2-pentenoyl-CoA + H2O <=> (3S)-3-Hydroxyadipyl-CoA (R06942, EC 4.2.1.17). Catalysed by enoyl-CoA hydratase: fadB; 3-hydroxyacyl-CoA dehydrogenase / enoyl-CoA hydratase / 3-hydroxybutyryl-CoA epimerase: fadB.
  (3S)-3-Hydroxyadipyl-CoA <=> 3-Oxoadipyl-CoA. (3S)-3-Hydroxyadipyl-CoA + NAD+ <=> 3-Oxoadipyl-CoA + NADH + H+ (R06941, EC 1.1.1.157, 1.1.1.35). Catalysed by 3-hydroxybutyryl-CoA dehydrogenase: hbdA (Ach5_34440); 3-hydroxyacyl-CoA dehydrogenase / enoyl-CoA hydratase / 3-hydroxybutyryl-CoA epimerase: fadB.
  Coproporphyrin III <=> Fe-coproporphyrin III. Fe-coproporphyrin III + 2 H+ <=> Coproporphyrin III + Fe2+ (R11329, EC 4.99.1.9). Catalysed by protoporphyrin/coproporphyrin ferrochelatase: hemH.
  Oxaloacetate <=> Phosphoenolpyruvate. ATP + Oxaloacetate <=> ADP + Phosphoenolpyruvate + CO2 (R00341, EC 4.1.1.49). Catalysed by phosphoenolpyruvate carboxykinase (ATP): pckA (Ach5_00340).
  L-Galactose <=> L-Galactono-1,4-lactone. L-Galactose + NAD+ <=> L-Galactono-1,4-lactone + NADH + H+ (R07675, EC 1.1.1.122). Catalysed by D-threo-aldose 1-dehydrogenase: Ach5_27000, Ach5_40510.
  Oxaloacetate <=> L-Aspartate. L-Aspartate + 2-Oxoglutarate <=> Oxaloacetate + L-Glutamate (R00355, EC 2.6.1.1). Catalysed by aspartate aminotransferase: aatA.
  Glycine <=> 5-Aminolevulinate. Succinyl-CoA + Glycine <=> 5-Aminolevulinate + CoA + CO2 (R00830, EC 2.3.1.37). Catalysed by 5-aminolevulinate synthase: hemA (Ach5_24980).
  Sirohydrochlorin <=> Siroheme. Siroheme + 2 H+ <=> Fe2+ + Sirohydrochlorin (R02864, EC 4.99.1.4). Catalysed by uroporphyrin-III C-methyltransferase / precorrin-2 dehydrogenase / sirohydrochlorin ferrochelatase: cysG.
  N-Acetyl-L-citrulline <=> L-Citrulline. N-Acetyl-L-citrulline + H2O <=> Acetate + L-Citrulline (R09107, EC 3.5.1.16). Catalysed by acetylornithine deacetylase: argE.
  Anthraniloyl-CoA <=> 2-Methylquinolin-4-ol. Anthraniloyl-CoA + 2 Malonyl-CoA <=> 2-Methylquinolin-4-ol + 3 CO2 + 3 CoA (R12049, EC 2.3.1.-). Catalysed by acyl carrier protein: acpP (Ach5_10140), acpP (Ach5_29760).
  Indoleglycerol phosphate <=> Indole. Indoleglycerol phosphate <=> Indole + D-Glyceraldehyde 3-phosphate (R02340, EC 4.2.1.20). Catalysed by tryptophan synthase alpha chain: trpA; tryptophan synthase beta chain: trpB.
  Acetate <=> Acetyl phosphate. ATP + Acetate <=> ADP + Acetyl phosphate (R00315, EC 2.7.2.1). Catalysed by acetate kinase: Ach5_49700.
  Acetate <=> Acetyl-CoA. ATP + Acetate + CoA <=> AMP + Diphosphate + Acetyl-CoA (R00235, EC 6.2.1.1). Catalysed by acetyl-CoA synthetase: acs (Ach5_26290), Ach5_48360.
  L-Gulonate <=> L-Gulono-1,4-lactone. L-Gulono-1,4-lactone + H2O <=> L-Gulonate (R02933, EC 3.1.1.17). Catalysed by gluconolactonase: Ach5_38100.
  5,10-Methylenetetrahydrofolate <=> 5-Methyltetrahydrofolate. 5-Methyltetrahydrofolate + NAD+ <=> 5,10-Methylenetetrahydrofolate + NADH + H+ (R07168, EC 1.5.1.54). Catalysed by methylenetetrahydrofolate reductase (NADH): metF (Ach5_16910), metF (Ach5_20080).
  Thiamine <=> Thiamin diphosphate. ATP + Thiamine <=> AMP + Thiamin diphosphate (R00619, EC 2.7.6.2). Catalysed by thiamine pyrophosphokinase: Ach5_26020.
  2-trans,6-trans-Farnesal <=> Farnesoic acid. 2-trans,6-trans-Farnesal + NAD+ + H2O <=> Farnesoic acid + NADH + H+ (R08146, EC 1.2.1.3). Catalysed by aldehyde dehydrogenase (NAD+): Ach5_32630, Ach5_47420, Ach5_48430, Ach5_49760, Ach5_50690.
  5-Hydroxyisourate <=> 5-Hydroxy-2-oxo-4-ureido-2,5-dihydro-1H-imidazole-5-carboxylate. 5-Hydroxyisourate + H2O <=> 5-Hydroxy-2-oxo-4-ureido-2,5-dihydro-1H-imidazole-5-carboxylate (R06601, EC 3.5.2.17). Catalysed by 5-hydroxyisourate hydrolase: Ach5_21990.
  (S)-Allantoin <=> Allantoate. (S)-Allantoin + H2O <=> Allantoate (R02425, EC 3.5.2.5). Catalysed by allantoinase: allB (Ach5_49930); allantoinase: Ach5_22040.
  L-Threonine <=> 2-Oxobutanoate. L-Threonine <=> 2-Oxobutanoate + Ammonia (R00996, EC 4.3.1.19). Catalysed by threonine dehydratase: ilvA, tdcB.
  (Gal)1 (GlcNAc)2 (S)1 <=> (Gal)1 (GlcNAc)1 (S)1. G13074 + H2O <=> G01391 + N-Acetyl-D-glucosamine (R07809, EC 3.2.1.52). Catalysed by hexosaminidase: Ach5_24820.
  (Gal)1 (GlcNAc)2 (S)2 <=> (Gal)1 (GlcNAc)1 (S)1. G13073 + H2O <=> G01391 + N-Acetyl-D-glucosamine 6-sulfate (R07810, EC 3.2.1.52). Catalysed by hexosaminidase: Ach5_24820.
  S-Adenosyl-L-homocysteine <=> S-Ribosyl-L-homocysteine. S-Adenosyl-L-homocysteine + H2O <=> S-Ribosyl-L-homocysteine + Adenine (R00194, EC 3.2.2.9). Catalysed by adenosylhomocysteine nucleosidase: pfs.
  7,8-Dihydroneopterin 3'-triphosphate <=> 6-Pyruvoyltetrahydropterin. 7,8-Dihydroneopterin 3'-triphosphate <=> 6-Pyruvoyltetrahydropterin + Triphosphate (R04286, EC 4.2.3.12). Catalysed by 6-pyruvoyltetrahydropterin/6-carboxytetrahydropterin synthase: exsC.
  Ammonia <=> L-Glutamine. ATP + L-Glutamate + Ammonia <=> ADP + Orthophosphate + L-Glutamine (R00253, EC 6.3.1.2). Catalysed by glutamine synthetase: glnA (Ach5_01770), glnA (Ach5_05270), glnA (Ach5_16970), glnA (Ach5_20250), glnA (Ach5_22830), glnA (Ach5_36150).
  Very-long-chain acyl-CoA <=> Very-long-chain alpha-carboxyacyl-CoA. ATP + Very-long-chain acyl-CoA + HCO3- <=> ADP + Orthophosphate + Very-long-chain alpha-carboxyacyl-CoA (R13256, EC 6.4.1.-). Catalysed by acetyl-CoA/propionyl-CoA/long-chain acyl-CoA carboxylase, biotin carboxylase, biotin carboxyl carrier protein: Ach5_36930.
  (2R)-3-Sulfolactate <=> 3-Sulfopyruvate. (2R)-3-Sulfolactate + NAD+ <=> 3-Sulfopyruvate + NADH + H+ (R07136, EC 1.1.1.37). Catalysed by malate dehydrogenase: mdh.

Name of this pathway: Metabolic pathways - Agrobacterium tumefaciens Ach5
KEGG pathway atf01100
